A KEGG organism pathway
Organism: Selenomonas sp. oral taxon 136 (Prokaryotes > Bacteria > other Bacillota > Selenomonas)
Projected from a reference pathway through KEGG orthologs, so not all of it need apply to this organism.

## Reaction sequence 1
1. D-Glucose 1-phosphate => dTDP-glucose. dTTP + D-Glucose 1-phosphate <=> Diphosphate + dTDP-glucose (R02328, EC 2.7.7.24). Catalysed by glucose-1-phosphate thymidylyltransferase: AXE86_09545.
2. dTDP-glucose => dTDP-4-oxo-6-deoxy-D-glucose. dTDP-glucose <=> dTDP-4-oxo-6-deoxy-D-glucose + H2O (R06513, EC 4.2.1.46). Catalysed by dTDP-glucose 4,6-dehydratase: AXE86_01260.
3. dTDP-4-oxo-6-deoxy-D-glucose <=> dTDP-4-dehydro-beta-L-rhamnose (R06514, EC 5.1.3.13). Catalysed by dTDP-4-dehydrorhamnose 3,5-epimerase: AXE86_09550.
4. dTDP-4-dehydro-beta-L-rhamnose => dTDP-L-rhamnose. dTDP-L-rhamnose + NADP+ <=> dTDP-4-dehydro-beta-L-rhamnose + NADPH + H+ (R02777, EC 1.1.1.133). Catalysed by dTDP-4-dehydrorhamnose reductase: AXE86_07560.

## Further reactions
D-Glucose => D-Glucose 6-phosphate. ATP + D-Glucose <=> ADP + D-Glucose 6-phosphate (R00299, EC 2.7.1.1). Catalysed by hexokinase: AXE86_03560, AXE86_09025.

The pathway described above: Streptomycin biosynthesis - Selenomonas sp. oral taxon 136
KEGG pathway selo00521
Class: Metabolism > Biosynthesis of other secondary metabolites

## Modules complete in this genome
dTDP-L-Rha biosynthesis, Glc-1P => dTDP-L-Rha (M00793)
